Propanoate metabolism in Acinetobacter baumannii strain 470.3356
Subsystem of iCN718 strain model 470.3356, a genome-scale metabolic model of Acinetobacter baumannii strain 470.3356. It holds 10 reactions and 23 genes.

1. 3-Hydroxypropionyl-CoA hydro-lyase, EC 4.2.1.116, 4.2.1.17
   3-Hydroxypropionyl-CoA <-> H2O + Propenoyl-CoA  (cytosol)
   Genes: ABAYE0482 or ABAYE0915 or ABAYE2065 or ABAYE2290 or ABAYE2304 or ABAYE2311 or ABAYE2369 or ABAYE2370 or ABAYE2852 or ABAYE3186 or ABAYE3763 or ABAYE3764 or ABAYE3470

2. PPDH
   FAD + Propanoyl-CoA <-> FADH2 + Propenoyl-CoA  (cytosol)
   Genes: ABAYE1296 or ABAYE3768

3. FACT
   2-Oxobutanoate + CoA <-> Formate + 2 Propanoyl-CoA  (cytosol)

4. Phosphate acetyltransferase, EC 2.3.1.222, 2.3.1.8
   Phosphate + Propanoyl-CoA <-> CoA + Propanoyl phosphate  (cytosol)
   Genes: ABAYE1138 or ABAYE3283

5. Propionate kinase, EC 2.7.2.15
   ADP C10H12N5O10P2 + Propanoyl phosphate <-> ATP C10H12N5O13P3 + Propionate (n-C3:0)  (cytosol)
   Genes: ABAYE3282

6. APAT_1
   ATP C10H12N5O13P3 + Propionate (n-C3:0) <-> Propionyladenylate + Diphosphate  (cytosol)
   Genes: ABAYE0179 or ABAYE1413 or ABAYE3766

7. PACPT_1
   CoA + Propionyladenylate <-> AMP C10H12N5O7P + H+ + Propanoyl-CoA  (cytosol)
   Genes: ABAYE0179 or ABAYE1413 or ABAYE3766

8. 2-methylcitrate synthase, EC 2.3.3.5
   H2O + Oxaloacetate + Propanoyl-CoA -> 2-Methylcitrate + CoA + H+  (cytosol)
   Genes: ABAYE3792

9. Propionyl-CoA carboxylase, EC 6.4.1.3
   ATP C10H12N5O13P3 + Bicarbonate + Propanoyl-CoA <-> ADP C10H12N5O10P2 + H+ + (S)-Methylmalonyl-CoA + Phosphate  (cytosol)
   Genes: ABAYE0480

10. (S)-Methylmalonate semialdehyde:NAD+ oxidoreductase (CoA-propanoylating), EC 1.2.1.27
   CoA + (S)-Methylmalonate semialdehyde + NAD+ -> CO2 + NADH + Propanoyl-CoA  (cytosol)
   Genes: ABAYE1296 or ABAYE3768